Arginine and proline metabolism in an organism or community that the file does not name
Subsystem of SRR9205705.asm1 (Gibbons-Lab/2021_microbiome_course_data), a genome-scale metabolic model of an organism or community that the file does not name. It holds 33 reactions and 22 genes.
The model file names no subsystems; reactions are grouped by the subsystem or pathway that their identifiers have in BiGG, VMH, KEGG or MetaCyc, so a group may be only a fragment of its pathway.

- 4-Aminobutanoate + 2-Oxoglutarate => L-Glutamate + Succinic semialdehyde in the cytosol. 4-aminobutyrate transaminase (EC 2.6.1.19), encoded by k141_54_83. Rhea 23352, 23353; KEGG R01648; MetaNetX MNXR95186.
- N2-Acetyl-L-ornithine + 2-Oxoglutarate <=> N-Acetyl-L-glutamate 5-semialdehyde + L-Glutamate in the cytosol. Acetylornithine transaminase (EC 2.6.1.11), encoded by k141_54_83 or k141_62_54. Rhea 18049, 18050; KEGG R02283; MetaNetX MNXR95388.
- N-Acetyl-L-glutamate 5-semialdehyde + NADP+ + Phosphate <=> N-Acetyl-L-glutamyl 5-phosphate + H+ + NADPH in the cytosol. N-acetyl-g-glutamyl-phosphate reductase (EC 1.2.1.38), encoded by k141_54_111. Rhea 21588, 21589; KEGG R03443; MetaNetX MNXR95530.
- ATP + L-Glutamate => ADP + L-Glutamate 5-phosphate in the cytosol. Glutamate 5-kinase (EC 2.7.2.11), encoded by k141_17_63 or k141_17_64. Rhea 14877, 14878; KEGG R00239; MetaNetX MNXR100277.
- L-Glutamate 5-phosphate + H+ + NADPH => L-Glutamate 5-semialdehyde + NADP+ + Phosphate in the cytosol. Glutamate-5-semialdehyde dehydrogenase (EC 1.2.1.41), encoded by k141_17_63. Rhea 19541, 19542; KEGG R03313; MetaNetX MNXR99896.
- L-Glutamate 5-semialdehyde => 1-Pyrroline-5-carboxylate + H2O + H+ in the cytosol. L-glutamate 5-semialdehyde dehydratase (spontaneous), spontaneous (no gene). Rhea 28234, 28235; KEGG R03314; MetaNetX MNXR99897.
- 1-Pyrroline-5-carboxylate + 2 H+ + NADPH => NADP+ + L-Proline in the cytosol. Pyrroline-5-carboxylate reductase (EC 1.5.1.2), encoded by k141_59_166. Rhea 14109, 14110; KEGG R01251; MetaNetX MNXR102302.
- Ornithine <=> Ammonium + L-Proline in the cytosol. Ornithine cyclodeaminase (EC 4.3.1.12), encoded by k141_54_103. Rhea 24368, 24369; KEGG R00671; MetaNetX MNXR102218.
- 1-Pyrroline-5-carboxylate + 2 H+ + NADH => NAD+ + L-Proline in the cytosol. Pyrroline-5-carboxylate reductase(nadh) (EC 1.5.1.2, 1.5.99.8), encoded by k141_59_166. Rhea 14105, 14106; KEGG R01248; MetaNetX MNXR102303.
- 2-Oxoglutarate + Ornithine <=> L-Glutamate 5-semialdehyde + L-Glutamate in the cytosol. Ornithine transaminase (EC 2.6.1.13), encoded by k141_54_83 or k141_62_54. Rhea 25160, 25161; KEGG R00667; MetaNetX MNXR102220.
- L-Glutamate 5-phosphate + H+ + NADH => L-Glutamate 5-semialdehyde + NAD+ + Phosphate in the cytosol. Glutamate 5 semialdehyde dehydrogenase (EC 1.2.1.41), encoded by k141_17_63. MetaNetX MNXR99898.
- N-Acetyl-L-glutamate + ATP => N-Acetyl-L-glutamyl 5-phosphate + ADP in the cytosol. Acetylglutamate kinase (EC 2.7.2.8), encoded by k141_54_81. Rhea 14629, 14630; KEGG R02649; MetaNetX MNXR95256.
- N2-Acetyl-L-ornithine + H2O => Acetate + Ornithine in the cytosol. Acetylornithine deacetylase (EC 3.5.1.14, 3.5.1.16), encoded by k141_66_48. Rhea 15941, 15942; KEGG R00669; MetaNetX MNXR95377.
- Carbamoyl phosphate + Ornithine <=> L-Citrulline + H+ + Phosphate in the cytosol. Ornithine carbamoyltransferase (EC 2.1.3.3), encoded by k141_54_82 or k141_58_3. Rhea 19513, 19514; KEGG R01398; MetaNetX MNXR102137.
- L-Aspartate + ATP + L-Citrulline => AMP + N(omega)-(L-Arginino)succinate + H+ + Diphosphate in the cytosol. Argininosuccinate synthase (EC 6.3.4.5), encoded by k141_54_112 or k141_54_79. Rhea 10932, 10933; KEGG R01954; MetaNetX MNXR138060.
- N(omega)-(L-Arginino)succinate <=> L-Arginine + Fumarate in the cytosol. Argininosuccinate lyase (EC 4.3.2.1), encoded by k141_54_79. Rhea 24020, 24021; KEGG R01086; MetaNetX MNXR138059.
- L-Arginine + H+ => Agmatine + CO2 in the cytosol. Arginine decarboxylase (EC 4.1.1.19), encoded by k141_59_70. Rhea 17641, 17642; KEGG R00566; MetaNetX MNXR95940.
- Agmatine + H2O => Putrescine + Urea in the cytosol. Agmatinase (EC 3.5.3.11), encoded by k141_2_101. Rhea 13929, 13930; KEGG R01157; MetaNetX MNXR95554.
- 2-Oxoglutarate + Putrescine => 4-Aminobutanal + L-Glutamate in the cytosol. Putrescine Transaminase (EC 2.6.1.29, 2.6.1.82), encoded by k141_62_54. Rhea 23816, 23817; KEGG R01155; MetaNetX MNXR103337.
- S-Adenosylmethioninamine + Putrescine => 5-Methylthioadenosine + H+ + Spermidine in the cytosol. Spermidine synthase (EC 2.5.1.16), no gene assigned. Rhea 12721, 12722; KEGG R01920; MetaNetX MNXR95860.
- 5-Methylthioadenosine + Phosphate => 5-Methylthio-5-deoxy-D-ribose 1-phosphate + Adenine in the cytosol. 5  methylthioadenosine phosphorylase (EC 2.4.2.28), encoded by k141_73_24. Rhea 11852, 11853; KEGG R01402; MetaNetX MNXR101745.
- 5-Methylthio-5-deoxy-D-ribose 1-phosphate <=> 5-Methylthio-5-deoxy-D-ribulose 1-phosphate in the cytosol. 5-methylthioribose-1-phosphate isomerase (EC 5.3.1.23), no gene assigned. Rhea 19989, 19990; KEGG R04420; MetaNetX MNXR101759.
- 5-Methylthio-5-deoxy-D-ribulose 1-phosphate => 2,3-diketo-5-methylthio-1-phosphopentane + H2O in the cytosol. 5-Methylthio-5-deoxy-D-ribulose 1-phosphate dehydratase (EC 4.2.1.109), no gene assigned. Rhea 15549, 15550; KEGG R07392; MetaNetX MNXR125830.
- 2,3-diketo-5-methylthio-1-phosphopentane + 3 H2O + 2 NAD+ => 2-keto-4-methylthiobutyrate + Formate + 4 H+ + 2 NADH + Phosphate in the cytosol. 2,3-diketo-5-methylthio-1-phosphopentane degradation reaction, no gene assigned. MetaNetX MNXR138248.
- L-Arginine <=> D-Arginine in the cytosol. Arginine racemase, encoded by k141_71_40.
- H+ + Ornithine => CO2 + Putrescine in the cytosol. Ornithine Decarboxylase (EC 4.1.1.17), encoded by k141_59_70. Rhea 22964, 22965; KEGG R00670; MetaNetX MNXR102209.
- S-Adenosyl-L-methionine + H+ => S-Adenosylmethioninamine + CO2 in the cytosol. Adenosylmethionine decarboxylase (EC 4.1.1.50), no gene assigned. Rhea 15981, 15982; KEGG R00178; MetaNetX MNXR95455.
- H2O + L-Prolinylglycine => Glycine + L-Proline in the cytosol. Aminopeptidase (pro-gly), encoded by k141_38_46. Rhea 28799, 28800; MetaNetX MNXR95829.
- L-Arginine + H+ => Agmatine + CO2 in the periplasm. Arginine decarboxylase (EC 4.1.1.19), encoded by k141_59_70. Rhea 17641, 17642; KEGG R00566; MetaNetX MNXR95940.
- 2 ATP + L-Glutamine + H2O + Bicarbonate => 2 ADP + Carbamoyl phosphate + L-Glutamate + 2 H+ + Phosphate in the cytosol. Carbamoyl-phosphate synthase (glutamine-hydrolysing) (EC 6.3.5.5), encoded by k141_58_10 or k141_58_11 or k141_58_3 or (k141_58_10 and k141_58_11). Rhea 18633, 18634; KEGG R00575; MetaNetX MNXR96485.
- L 1 Pyrroline 3 hydroxy 5 carboxylate + 2 H+ + NADPH <=> Trans 4 Hydroxy L proline + NADP+ in the cytosol. L hydroxyproline reductase  NADP (EC 1.5.1.12, 1.5.1.2), no gene assigned. KEGG R03293; MetaNetX MNXR100699.
- L 1 Pyrroline 3 hydroxy 5 carboxylate + 2 H2O + NADP+ => L erythro 4 Hydroxyglutamate + H+ + NADPH in the cytosol. PY5CDHE, no gene assigned.
- 2-Oxoglutarate + L erythro 4 Hydroxyglutamate => 4 Hydroxy 2 oxoglutarate + L-Glutamate in the cytosol. L erythro 4 Hydroxyglutamate2 oxoglutarate aminotransferase (EC 2.6.1.23), encoded by k141_2_77 or k141_47_24. MetaNetX MNXR97908.